A KEGG organism pathway
Organism: Microbacterium sp. J1-1 (Prokaryotes > Bacteria > Actinomycetota > Microbacterium)
The steps and any description are KEGG's general ones. This genome's genes are matched to them by orthology.
Only part of this genome's gene assignments is listed here.

[Reactions]
L-Glutamate => L-Glutamyl 5-phosphate. ATP + L-Glutamate <=> ADP + L-Glutamyl 5-phosphate (R00239, EC 2.7.2.11). Catalysed by glutamate 5-kinase: proB (LRQ07_10095).

The pathway described above: Carbapenem biosynthesis - Microbacterium sp. J1-1
KEGG pathway micj00332
Class: Metabolism > Biosynthesis of other secondary metabolites
